410072.0 (lanl/friendlyNets): Glyoxylate and dicarboxylate metabolism
Organism: Allocoprococcus comes
6 reactions and 9 genes.
The model file names no subsystems; reactions are grouped by the subsystem or pathway that their identifiers have in BiGG, VMH, KEGG or MetaCyc, so a group may be only a fragment of its pathway.

- (R)-3-Hydroxybutanoyl-CoA ⇌ Crotonyl-CoA + H2O in the cytosol. (3R)-3-Hydroxybutanoyl-CoA hydro-lyase (EC 4.2.1.55), encoded by QRT51390.1.
- NAD + Glycerate ⇌ Tartronate semialdehyde + NADH + H+ in the cytosol. (R)-Glycerate:NAD+ oxidoreductase (EC 1.1.1.60), encoded by QRT48472.1.
- NADP + Glycerate ⇌ NADPH + H+ + Tartronate semialdehyde in the cytosol. (R)-Glycerate:NADP+ oxidoreductase (EC 1.1.1.60), encoded by QRT48472.1.
- Tartrate → H2O + Oxaloacetate in the cytosol. (R,R)-tartrate hydro-lyase (oxaloacetate-forming) (EC 4.2.1.32), encoded by QRT49062.1 or QRT48652.1 or QRT48650.1 or QRT49061.1.
- 4-Hydroxy-2-oxoglutarate ⇌ Pyruvate + Glyoxalate in the cytosol. 4-hydroxy-2-oxoglutarate glyoxylate-lyase (pyruvate-forming) (EC 4.1.3.16, 4.1.3.42), encoded by QRT49141.1 and QRT49141.1.
- 2-Phosphoglycolate + H2O → Glycolate + Phosphate in the cytosol. 2-Phosphoglycolate phosphohydrolase (EC 3.1.3.18), encoded by QRT49437.1 or QRT49893.1.

Genes: QRT51390.1, QRT48472.1, QRT49062.1, QRT48652.1, QRT48650.1, QRT49061.1, QRT49141.1, QRT49437.1, QRT49893.1